One subsystem of AGORA2 Corynebacterium matruchotii ATCC 14266, a genome-scale metabolic model of Corynebacterium matruchotii ATCC 14266, version 2.01: 4 reactions and 3 genes.

1. GTP diphosphokinase, EC 2.7.6.5
   ATP + GTP → AMP + Guanosine 3-diphosphate 5-triphosphate + H+  (cytosol)
   Genes: HMPREF0299_RS06155
   MetaNetX MNXR69192

2. riboflavin synthase, EC 2.5.1.9
   2 6,7-Dimethyl-8-(1-D-ribityl)lumazine → 4-(1-D-Ribitylamino)-5-aminouracil + Riboflavin  (cytosol)
   Genes: HMPREF0299_RS05910
   MetaNetX MNXR84099

3. Riboflavin Kinase, EC 2.7.1.26
   ATP + Riboflavin → ADP + FMN + H+  (cytosol)
   Genes: HMPREF0299_RS06745 and HMPREF0299_RS06745
   KEGG R00549; MetaNetX MNXR103429

4. FMN Adenylyltransferase, EC 2.7.7.2
   ATP + FMN + H+ → FAD + Diphosphate  (cytosol)
   Genes: HMPREF0299_RS06745 and HMPREF0299_RS06745
   Rhea 17240; KEGG R00161; MetaNetX MNXR95501

Subsystem: Vitamin B2 metabolism